Membrane bioenergetics in Enhydrobacter aerosaccus ATCC 27094
Subsystem of EMBL GEMs Enhydrobacter aerosaccus ATCC 27094, a genome-scale metabolic model of Enhydrobacter aerosaccus ATCC 27094. It holds 3 reactions and 2 genes.
The model file names no subsystems; reactions are grouped by the subsystem or pathway that their identifiers have in BiGG, VMH, KEGG or MetaCyc, so a group may be only a fragment of its pathway.

- FMN + H+ + NADPH -> NADP+ + Flavin mononucleotide reduced in the cytosol. FMN reductase  NADPH dependent, encoded by WP_085935344.1.
- 4 H+ [cytosol] + 0.5 O2 [cytosol] + Menaquinol 7 [cytosol] -> H2O [cytosol] + 4 H+ [extracellular space] + Menaquinone 7 [cytosol]. Menauinol oxidase  72 protons, no gene assigned.
- H+ + NADH + Menaquinone 7 -> NAD+ + Menaquinol 7 in the cytosol. NADH dehydrogenase  Menaquinone 7  no proton, encoded by WP_085936702.1.

Genes: WP_085935344.1, WP_085936702.1